Model Exported from COBRA Toolbox (HaijiaoShi/BIM): Nucleotides and nucleic acids
Organism: an organism or community that the file does not name
7 reactions and 3 genes.
The model file names no subsystems; reactions are grouped by the subsystem or pathway that their identifiers have in BiGG, VMH, KEGG or MetaCyc, so a group may be only a fragment of its pathway.

1. NAD kinase dTTP, EC 2.7.1.23
   dTTP + NAD+ -> dTDP + NADP+  (cytosol)
   Genes: RTMO02237 or RTMO03852

2. ATP:deoxycitidine 5-phosphotransferase (No1), EC 2.7.1.145, 2.7.1.213, 2.7.1.74
   0.63 prot_AOT13_RS00900 + pmet_ADADir -> ADP + dCMP  (cytosol)
   Genes: RTMO02909

3. ATP:deoxycitidine 5-phosphotransferase (No2), EC 2.7.1.145, 2.7.1.213, 2.7.1.74
   7.8125 prot_AOT13_RS02990 + pmet_ADADir -> ADP + dCMP  (cytosol)
   Genes: RTMO02909

4. NAD kinase GTP (No1), EC 2.7.1.23
   GTP + NAD+ + 0.045909 prot_AOT13_RS07470 -> GDP + NADP+  (cytosol)
   Genes: RTMO02237 or RTMO03852

5. NAD kinase dATP (No1), EC 2.7.1.23
   dATP + NAD+ + 0.048246 prot_AOT13_RS07470 -> dADP + NADP+  (cytosol)
   Genes: RTMO02237 or RTMO03852

6. NAD kinase dGTP (No1), EC 2.7.1.23
   dGTP + NAD+ + 0.048246 prot_AOT13_RS07470 -> dGDP + NADP+  (cytosol)
   Genes: RTMO02237 or RTMO03852

7. NAD kinase dCTP (No1), EC 2.7.1.23
   dCTP + NAD+ + 0.031385 prot_AOT13_RS07470 -> dCDP + NADP+  (cytosol)
   Genes: RTMO02237 or RTMO03852